Reactions with no subsystem in Chlamydomonas reinhardtii (part 22 of 31)
Subsystem of model_merged_ori (HerbertYao/algal-pcFBA), a genome-scale metabolic model of Chlamydomonas reinhardtii. It holds 10541 reactions and 434 genes.

- 1.28103 cplx_x(1213) → enzyme_ASNNA1tm_rev. enzymeForm_ASNNA1tm_rev_cplx_x(1213), no gene assigned.
- 1.28103 cplx_x(1213) → enzyme_GLYNA1tm. enzymeForm_GLYNA1tm_cplx_x(1213), no gene assigned.
- 1.28103 cplx_x(1213) → enzyme_GLYNA1tm_rev. enzymeForm_GLYNA1tm_rev_cplx_x(1213), no gene assigned.
- 1.28103 cplx_x(1213) → enzyme_PRONA1tm. enzymeForm_PRONA1tm_cplx_x(1213), no gene assigned.
- 1.28103 cplx_x(1213) → enzyme_PRONA1tm_rev. enzymeForm_PRONA1tm_rev_cplx_x(1213), no gene assigned.
- 1.28103 cplx_x(1213) → enzyme_PROtm. enzymeForm_PROtm_cplx_x(1213), no gene assigned.
- 1.28103 cplx_x(1213) → enzyme_PROtm_rev. enzymeForm_PROtm_rev_cplx_x(1213), no gene assigned.
- 1.28103 cplx_x(1213) → enzyme_SERNA1tm. enzymeForm_SERNA1tm_cplx_x(1213), no gene assigned.
- 1.28103 cplx_x(1213) → enzyme_SERNA1tm_rev. enzymeForm_SERNA1tm_rev_cplx_x(1213), no gene assigned.
- 1.28103 cplx_x(1213) → enzyme_THRNA1tm. enzymeForm_THRNA1tm_cplx_x(1213), no gene assigned.
- 1.28103 cplx_x(1213) → enzyme_THRNA1tm_rev. enzymeForm_THRNA1tm_rev_cplx_x(1213), no gene assigned.
- protein_Cre01.g041050 → cplx_x(1214). cplxForm_x(1214), no gene assigned.
- 0.995927 cplx_x(1214) → enzyme_GLYth. enzymeForm_GLYth_cplx_x(1214), no gene assigned.
- 0.995927 cplx_x(1214) → enzyme_GLYth_rev. enzymeForm_GLYth_rev_cplx_x(1214), no gene assigned.
- 0.995927 cplx_x(1214) → enzyme_HISth. enzymeForm_HISth_cplx_x(1214), no gene assigned.
- 0.995927 cplx_x(1214) → enzyme_HISth_rev. enzymeForm_HISth_rev_cplx_x(1214), no gene assigned.
- 0.995927 cplx_x(1214) → enzyme_SERth. enzymeForm_SERth_cplx_x(1214), no gene assigned.
- 0.995927 cplx_x(1214) → enzyme_SERth_rev. enzymeForm_SERth_rev_cplx_x(1214), no gene assigned.
- 0.995927 cplx_x(1214) → enzyme_THRth. enzymeForm_THRth_cplx_x(1214), no gene assigned.
- 0.995927 cplx_x(1214) → enzyme_THRth_rev. enzymeForm_THRth_rev_cplx_x(1214), no gene assigned.
- 0.995927 cplx_x(1214) → enzyme_VALth. enzymeForm_VALth_cplx_x(1214), no gene assigned.
- 0.995927 cplx_x(1214) → enzyme_VALth_rev. enzymeForm_VALth_rev_cplx_x(1214), no gene assigned.
- 0.995927 cplx_x(1214) → enzyme_METth. enzymeForm_METth_cplx_x(1214), no gene assigned.
- 0.995927 cplx_x(1214) → enzyme_METth_rev. enzymeForm_METth_rev_cplx_x(1214), no gene assigned.
- 0.995927 cplx_x(1214) → enzyme_HISt. enzymeForm_HISt_cplx_x(1214), no gene assigned.
- 0.995927 cplx_x(1214) → enzyme_HISt_rev. enzymeForm_HISt_rev_cplx_x(1214), no gene assigned.
- 0.995927 cplx_x(1214) → enzyme_ALAtx. enzymeForm_ALAtx_cplx_x(1214), no gene assigned.
- 0.995927 cplx_x(1214) → enzyme_ALAtx_rev. enzymeForm_ALAtx_rev_cplx_x(1214), no gene assigned.
- 0.995927 cplx_x(1214) → enzyme_GLYtx. enzymeForm_GLYtx_cplx_x(1214), no gene assigned.
- 0.995927 cplx_x(1214) → enzyme_GLYtx_rev. enzymeForm_GLYtx_rev_cplx_x(1214), no gene assigned.
- 0.995927 cplx_x(1214) → enzyme_ALAtm. enzymeForm_ALAtm_cplx_x(1214), no gene assigned.
- 0.995927 cplx_x(1214) → enzyme_ALAtm_rev. enzymeForm_ALAtm_rev_cplx_x(1214), no gene assigned.
- 0.995927 cplx_x(1214) → enzyme_GLYtm. enzymeForm_GLYtm_cplx_x(1214), no gene assigned.
- 0.995927 cplx_x(1214) → enzyme_GLYtm_rev. enzymeForm_GLYtm_rev_cplx_x(1214), no gene assigned.
- 0.995927 cplx_x(1214) → enzyme_SERtm. enzymeForm_SERtm_cplx_x(1214), no gene assigned.
- 0.995927 cplx_x(1214) → enzyme_SERtm_rev. enzymeForm_SERtm_rev_cplx_x(1214), no gene assigned.
- 0.995927 cplx_x(1214) → enzyme_THRtm. enzymeForm_THRtm_cplx_x(1214), no gene assigned.
- 0.995927 cplx_x(1214) → enzyme_THRtm_rev. enzymeForm_THRtm_rev_cplx_x(1214), no gene assigned.
- 0.995927 cplx_x(1214) → enzyme_VALtm. enzymeForm_VALtm_cplx_x(1214), no gene assigned.
- 0.995927 cplx_x(1214) → enzyme_VALtm_rev. enzymeForm_VALtm_rev_cplx_x(1214), no gene assigned.
- 0.995927 cplx_x(1214) → enzyme_Tr_GLYt_h_chl. enzymeForm_Tr_GLYt_h_chl_cplx_x(1214), no gene assigned.
- 0.995927 cplx_x(1214) → enzyme_Tr_GLYt_h_chl_rev. enzymeForm_Tr_GLYt_h_chl_rev_cplx_x(1214), no gene assigned.
- 0.995927 cplx_x(1214) → enzyme_Tr_HISt_h_chl. enzymeForm_Tr_HISt_h_chl_cplx_x(1214), no gene assigned.
- 0.995927 cplx_x(1214) → enzyme_Tr_HISt_h_chl_rev. enzymeForm_Tr_HISt_h_chl_rev_cplx_x(1214), no gene assigned.
- 0.995927 cplx_x(1214) → enzyme_Tr_SERt_h_chl. enzymeForm_Tr_SERt_h_chl_cplx_x(1214), no gene assigned.
- 0.995927 cplx_x(1214) → enzyme_Tr_SERt_h_chl_rev. enzymeForm_Tr_SERt_h_chl_rev_cplx_x(1214), no gene assigned.
- protein_Cre07.g329050 → cplx_x(1215). cplxForm_x(1215), no gene assigned.
- 1.1049 cplx_x(1215) → enzyme_GLYth. enzymeForm_GLYth_cplx_x(1215), no gene assigned.
- 1.1049 cplx_x(1215) → enzyme_GLYth_rev. enzymeForm_GLYth_rev_cplx_x(1215), no gene assigned.
- 1.1049 cplx_x(1215) → enzyme_HISth. enzymeForm_HISth_cplx_x(1215), no gene assigned.
- 1.1049 cplx_x(1215) → enzyme_HISth_rev. enzymeForm_HISth_rev_cplx_x(1215), no gene assigned.
- 1.1049 cplx_x(1215) → enzyme_SERth. enzymeForm_SERth_cplx_x(1215), no gene assigned.
- 1.1049 cplx_x(1215) → enzyme_SERth_rev. enzymeForm_SERth_rev_cplx_x(1215), no gene assigned.
- 1.1049 cplx_x(1215) → enzyme_THRth. enzymeForm_THRth_cplx_x(1215), no gene assigned.
- 1.1049 cplx_x(1215) → enzyme_THRth_rev. enzymeForm_THRth_rev_cplx_x(1215), no gene assigned.
- 1.1049 cplx_x(1215) → enzyme_VALth. enzymeForm_VALth_cplx_x(1215), no gene assigned.
- 1.1049 cplx_x(1215) → enzyme_VALth_rev. enzymeForm_VALth_rev_cplx_x(1215), no gene assigned.
- 1.1049 cplx_x(1215) → enzyme_METth. enzymeForm_METth_cplx_x(1215), no gene assigned.
- 1.1049 cplx_x(1215) → enzyme_METth_rev. enzymeForm_METth_rev_cplx_x(1215), no gene assigned.
- 1.1049 cplx_x(1215) → enzyme_HISt. enzymeForm_HISt_cplx_x(1215), no gene assigned.
- 1.1049 cplx_x(1215) → enzyme_HISt_rev. enzymeForm_HISt_rev_cplx_x(1215), no gene assigned.
- 1.1049 cplx_x(1215) → enzyme_ALAtx. enzymeForm_ALAtx_cplx_x(1215), no gene assigned.
- 1.1049 cplx_x(1215) → enzyme_ALAtx_rev. enzymeForm_ALAtx_rev_cplx_x(1215), no gene assigned.
- 1.1049 cplx_x(1215) → enzyme_GLYtx. enzymeForm_GLYtx_cplx_x(1215), no gene assigned.
- 1.1049 cplx_x(1215) → enzyme_GLYtx_rev. enzymeForm_GLYtx_rev_cplx_x(1215), no gene assigned.
- 1.1049 cplx_x(1215) → enzyme_ALAtm. enzymeForm_ALAtm_cplx_x(1215), no gene assigned.
- 1.1049 cplx_x(1215) → enzyme_ALAtm_rev. enzymeForm_ALAtm_rev_cplx_x(1215), no gene assigned.
- 1.1049 cplx_x(1215) → enzyme_GLYtm. enzymeForm_GLYtm_cplx_x(1215), no gene assigned.
- 1.1049 cplx_x(1215) → enzyme_GLYtm_rev. enzymeForm_GLYtm_rev_cplx_x(1215), no gene assigned.
- 1.1049 cplx_x(1215) → enzyme_SERtm. enzymeForm_SERtm_cplx_x(1215), no gene assigned.
- 1.1049 cplx_x(1215) → enzyme_SERtm_rev. enzymeForm_SERtm_rev_cplx_x(1215), no gene assigned.
- 1.1049 cplx_x(1215) → enzyme_THRtm. enzymeForm_THRtm_cplx_x(1215), no gene assigned.
- 1.1049 cplx_x(1215) → enzyme_THRtm_rev. enzymeForm_THRtm_rev_cplx_x(1215), no gene assigned.
- 1.1049 cplx_x(1215) → enzyme_VALtm. enzymeForm_VALtm_cplx_x(1215), no gene assigned.
- 1.1049 cplx_x(1215) → enzyme_VALtm_rev. enzymeForm_VALtm_rev_cplx_x(1215), no gene assigned.
- protein_Cre12.g549300 → cplx_x(1216). cplxForm_x(1216), no gene assigned.
- 1.84691 cplx_x(1216) → enzyme_H2Oth. enzymeForm_H2Oth_cplx_x(1216), no gene assigned.
- 1.84691 cplx_x(1216) → enzyme_H2Oth_rev. enzymeForm_H2Oth_rev_cplx_x(1216), no gene assigned.
- 1.84691 cplx_x(1216) → enzyme_H2Ot. enzymeForm_H2Ot_cplx_x(1216), no gene assigned.
- 1.84691 cplx_x(1216) → enzyme_H2Ot_rev. enzymeForm_H2Ot_rev_cplx_x(1216), no gene assigned.
- 1.84691 cplx_x(1216) → enzyme_H2Otf. enzymeForm_H2Otf_cplx_x(1216), no gene assigned.
- 1.84691 cplx_x(1216) → enzyme_H2Otf_rev. enzymeForm_H2Otf_rev_cplx_x(1216), no gene assigned.
- 1.84691 cplx_x(1216) → enzyme_H2Otx. enzymeForm_H2Otx_cplx_x(1216), no gene assigned.
- 1.84691 cplx_x(1216) → enzyme_H2Otx_rev. enzymeForm_H2Otx_rev_cplx_x(1216), no gene assigned.
- 1.84691 cplx_x(1216) → enzyme_H2Otm. enzymeForm_H2Otm_cplx_x(1216), no gene assigned.
- 1.84691 cplx_x(1216) → enzyme_H2Otm_rev. enzymeForm_H2Otm_rev_cplx_x(1216), no gene assigned.
- 1.84691 cplx_x(1216) → enzyme_Tr_H2Ot_h_chl. enzymeForm_Tr_H2Ot_h_chl_cplx_x(1216), no gene assigned.
- H2O [E] + 4.2735 enzyme_Tr_H2Ot_h_chl ⇌ H2O [chloroplast] + 4.2735 enzyme_Tr_H2Ot_h_chl_rev. Tr_H2Ot_h_chl, encoded by Cre12.g549300.
- 1.84691 cplx_x(1216) → enzyme_Tr_H2Ot_h_chl_rev. enzymeForm_Tr_H2Ot_h_chl_rev_cplx_x(1216), no gene assigned.
- protein_Cre17.g711250 → cplx_x(1217). cplxForm_x(1217), no gene assigned.
- 1.93824 cplx_x(1217) → enzyme_H2Oth. enzymeForm_H2Oth_cplx_x(1217), no gene assigned.
- 1.93824 cplx_x(1217) → enzyme_H2Oth_rev. enzymeForm_H2Oth_rev_cplx_x(1217), no gene assigned.
- 1.93824 cplx_x(1217) → enzyme_H2Ot. enzymeForm_H2Ot_cplx_x(1217), no gene assigned.
- 1.93824 cplx_x(1217) → enzyme_H2Ot_rev. enzymeForm_H2Ot_rev_cplx_x(1217), no gene assigned.
- 1.93824 cplx_x(1217) → enzyme_H2Otf. enzymeForm_H2Otf_cplx_x(1217), no gene assigned.
- 1.93824 cplx_x(1217) → enzyme_H2Otf_rev. enzymeForm_H2Otf_rev_cplx_x(1217), no gene assigned.
- 1.93824 cplx_x(1217) → enzyme_H2Otx. enzymeForm_H2Otx_cplx_x(1217), no gene assigned.
- 1.93824 cplx_x(1217) → enzyme_H2Otx_rev. enzymeForm_H2Otx_rev_cplx_x(1217), no gene assigned.
- 1.93824 cplx_x(1217) → enzyme_H2Otm. enzymeForm_H2Otm_cplx_x(1217), no gene assigned.
- 1.93824 cplx_x(1217) → enzyme_H2Otm_rev. enzymeForm_H2Otm_rev_cplx_x(1217), no gene assigned.
- protein_Cre06.g311000 → cplx_x(1218). cplxForm_x(1218), no gene assigned.
- 0.796245 cplx_x(1218) → enzyme_METHFth. enzymeForm_METHFth_cplx_x(1218), no gene assigned.
- 0.796245 cplx_x(1218) → enzyme_METHFth_rev. enzymeForm_METHFth_rev_cplx_x(1218), no gene assigned.
- protein_Cre14.g615900 → cplx_x(1219). cplxForm_x(1219), no gene assigned.
- 0.919106 cplx_x(1219) → enzyme_METHFth. enzymeForm_METHFth_cplx_x(1219), no gene assigned.
- 0.919106 cplx_x(1219) → enzyme_METHFth_rev. enzymeForm_METHFth_rev_cplx_x(1219), no gene assigned.
- protein_Cre13.g564650 → cplx_x(1220). cplxForm_x(1220), no gene assigned.
- 0.722553 cplx_x(1220) → enzyme_MG2th. enzymeForm_MG2th_cplx_x(1220), no gene assigned.
- 0.722553 cplx_x(1220) → enzyme_MG2th_rev. enzymeForm_MG2th_rev_cplx_x(1220), no gene assigned.
- 0.722553 cplx_x(1220) → enzyme_MG2t. enzymeForm_MG2t_cplx_x(1220), no gene assigned.
- 0.722553 cplx_x(1220) → enzyme_MG2t_rev. enzymeForm_MG2t_rev_cplx_x(1220), no gene assigned.
- protein_Cre16.g671250 → cplx_x(1222). cplxForm_x(1222), no gene assigned.
- 0.938265 cplx_x(1222) → enzyme_NA1Hth. enzymeForm_NA1Hth_cplx_x(1222), no gene assigned.
- 0.938265 cplx_x(1222) → enzyme_NA1Hth_rev. enzymeForm_NA1Hth_rev_cplx_x(1222), no gene assigned.
- 0.938265 cplx_x(1222) → enzyme_NA1Htm. enzymeForm_NA1Htm_cplx_x(1222), no gene assigned.
- 0.938265 cplx_x(1222) → enzyme_NA1Htm_rev. enzymeForm_NA1Htm_rev_cplx_x(1222), no gene assigned.
- protein_Cre09.g395288 → cplx_x(1221). cplxForm_x(1221), no gene assigned.
- 1.09129 cplx_x(1221) → enzyme_NA1Hth. enzymeForm_NA1Hth_cplx_x(1221), no gene assigned.
- 1.09129 cplx_x(1221) → enzyme_NA1Hth_rev. enzymeForm_NA1Hth_rev_cplx_x(1221), no gene assigned.
- 1.09129 cplx_x(1221) → enzyme_NA1Htm. enzymeForm_NA1Htm_cplx_x(1221), no gene assigned.
- 1.09129 cplx_x(1221) → enzyme_NA1Htm_rev. enzymeForm_NA1Htm_rev_cplx_x(1221), no gene assigned.
- protein_Cre16.g665100 → cplx_x(1223). cplxForm_x(1223), no gene assigned.
- 0.356655 cplx_x(1223) → enzyme_NA1th. enzymeForm_NA1th_cplx_x(1223), no gene assigned.
- 0.356655 cplx_x(1223) → enzyme_NA1th_rev. enzymeForm_NA1th_rev_cplx_x(1223), no gene assigned.
- 0.356655 cplx_x(1223) → enzyme_NA1tm. enzymeForm_NA1tm_cplx_x(1223), no gene assigned.
- 0.356655 cplx_x(1223) → enzyme_NA1tm_rev. enzymeForm_NA1tm_rev_cplx_x(1223), no gene assigned.
- protein_Cre13.g569850 → cplx_x(1230). cplxForm_x(1230), no gene assigned.
- 1.25586 cplx_x(1230) → enzyme_NH4th. enzymeForm_NH4th_cplx_x(1230), no gene assigned.
- 1.25586 cplx_x(1230) → enzyme_NH4th_rev. enzymeForm_NH4th_rev_cplx_x(1230), no gene assigned.
- 1.25586 cplx_x(1230) → enzyme_NH4t. enzymeForm_NH4t_cplx_x(1230), no gene assigned.
- 1.25586 cplx_x(1230) → enzyme_NH4t_rev. enzymeForm_NH4t_rev_cplx_x(1230), no gene assigned.
- 1.25586 cplx_x(1230) → enzyme_NH4tx. enzymeForm_NH4tx_cplx_x(1230), no gene assigned.
- 1.25586 cplx_x(1230) → enzyme_NH4tx_rev. enzymeForm_NH4tx_rev_cplx_x(1230), no gene assigned.
- 1.25586 cplx_x(1230) → enzyme_NH4tm. enzymeForm_NH4tm_cplx_x(1230), no gene assigned.
- 1.25586 cplx_x(1230) → enzyme_NH4tm_rev. enzymeForm_NH4tm_rev_cplx_x(1230), no gene assigned.
- 1.25586 cplx_x(1230) → enzyme_NH4tn. enzymeForm_NH4tn_cplx_x(1230), no gene assigned.
- 1.25586 cplx_x(1230) → enzyme_NH4tn_rev. enzymeForm_NH4tn_rev_cplx_x(1230), no gene assigned.
- protein_Cre02.g111050 → cplx_x(1224). cplxForm_x(1224), no gene assigned.
- 1.27689 cplx_x(1224) → enzyme_NH4th. enzymeForm_NH4th_cplx_x(1224), no gene assigned.
- 1.27689 cplx_x(1224) → enzyme_NH4th_rev. enzymeForm_NH4th_rev_cplx_x(1224), no gene assigned.
- 1.27689 cplx_x(1224) → enzyme_NH4t. enzymeForm_NH4t_cplx_x(1224), no gene assigned.
- 1.27689 cplx_x(1224) → enzyme_NH4t_rev. enzymeForm_NH4t_rev_cplx_x(1224), no gene assigned.
- 1.27689 cplx_x(1224) → enzyme_NH4tx. enzymeForm_NH4tx_cplx_x(1224), no gene assigned.
- 1.27689 cplx_x(1224) → enzyme_NH4tx_rev. enzymeForm_NH4tx_rev_cplx_x(1224), no gene assigned.
- 1.27689 cplx_x(1224) → enzyme_NH4tm. enzymeForm_NH4tm_cplx_x(1224), no gene assigned.
- 1.27689 cplx_x(1224) → enzyme_NH4tm_rev. enzymeForm_NH4tm_rev_cplx_x(1224), no gene assigned.
- 1.27689 cplx_x(1224) → enzyme_NH4tn. enzymeForm_NH4tn_cplx_x(1224), no gene assigned.
- 1.27689 cplx_x(1224) → enzyme_NH4tn_rev. enzymeForm_NH4tn_rev_cplx_x(1224), no gene assigned.
- protein_Cre03.g159254 → cplx_x(1225). cplxForm_x(1225), no gene assigned.
- 1.20903 cplx_x(1225) → enzyme_NH4th. enzymeForm_NH4th_cplx_x(1225), no gene assigned.
- 1.20903 cplx_x(1225) → enzyme_NH4th_rev. enzymeForm_NH4th_rev_cplx_x(1225), no gene assigned.
- 1.20903 cplx_x(1225) → enzyme_NH4t. enzymeForm_NH4t_cplx_x(1225), no gene assigned.
- 1.20903 cplx_x(1225) → enzyme_NH4t_rev. enzymeForm_NH4t_rev_cplx_x(1225), no gene assigned.
- 1.20903 cplx_x(1225) → enzyme_NH4tx. enzymeForm_NH4tx_cplx_x(1225), no gene assigned.
- 1.20903 cplx_x(1225) → enzyme_NH4tx_rev. enzymeForm_NH4tx_rev_cplx_x(1225), no gene assigned.
- 1.20903 cplx_x(1225) → enzyme_NH4tm. enzymeForm_NH4tm_cplx_x(1225), no gene assigned.
- 1.20903 cplx_x(1225) → enzyme_NH4tm_rev. enzymeForm_NH4tm_rev_cplx_x(1225), no gene assigned.
- 1.20903 cplx_x(1225) → enzyme_NH4tn. enzymeForm_NH4tn_cplx_x(1225), no gene assigned.
- 1.20903 cplx_x(1225) → enzyme_NH4tn_rev. enzymeForm_NH4tn_rev_cplx_x(1225), no gene assigned.
- protein_Cre07.g355650 → cplx_x(1227). cplxForm_x(1227), no gene assigned.
- 1.00996 cplx_x(1227) → enzyme_NH4th. enzymeForm_NH4th_cplx_x(1227), no gene assigned.
- 1.00996 cplx_x(1227) → enzyme_NH4th_rev. enzymeForm_NH4th_rev_cplx_x(1227), no gene assigned.
- 1.00996 cplx_x(1227) → enzyme_NH4t. enzymeForm_NH4t_cplx_x(1227), no gene assigned.
- 1.00996 cplx_x(1227) → enzyme_NH4t_rev. enzymeForm_NH4t_rev_cplx_x(1227), no gene assigned.
- 1.00996 cplx_x(1227) → enzyme_NH4tx. enzymeForm_NH4tx_cplx_x(1227), no gene assigned.
- 1.00996 cplx_x(1227) → enzyme_NH4tx_rev. enzymeForm_NH4tx_rev_cplx_x(1227), no gene assigned.
- 1.00996 cplx_x(1227) → enzyme_NH4tm. enzymeForm_NH4tm_cplx_x(1227), no gene assigned.
- 1.00996 cplx_x(1227) → enzyme_NH4tm_rev. enzymeForm_NH4tm_rev_cplx_x(1227), no gene assigned.
- 1.00996 cplx_x(1227) → enzyme_NH4tn. enzymeForm_NH4tn_cplx_x(1227), no gene assigned.
- 1.00996 cplx_x(1227) → enzyme_NH4tn_rev. enzymeForm_NH4tn_rev_cplx_x(1227), no gene assigned.
- protein_Cre09.g400750 → cplx_x(1228). cplxForm_x(1228), no gene assigned.
- 1.0986 cplx_x(1228) → enzyme_NH4th. enzymeForm_NH4th_cplx_x(1228), no gene assigned.
- 1.0986 cplx_x(1228) → enzyme_NH4th_rev. enzymeForm_NH4th_rev_cplx_x(1228), no gene assigned.
- 1.0986 cplx_x(1228) → enzyme_NH4t. enzymeForm_NH4t_cplx_x(1228), no gene assigned.
- 1.0986 cplx_x(1228) → enzyme_NH4t_rev. enzymeForm_NH4t_rev_cplx_x(1228), no gene assigned.
- 1.0986 cplx_x(1228) → enzyme_NH4tx. enzymeForm_NH4tx_cplx_x(1228), no gene assigned.
- 1.0986 cplx_x(1228) → enzyme_NH4tx_rev. enzymeForm_NH4tx_rev_cplx_x(1228), no gene assigned.
- 1.0986 cplx_x(1228) → enzyme_NH4tm. enzymeForm_NH4tm_cplx_x(1228), no gene assigned.
- 1.0986 cplx_x(1228) → enzyme_NH4tm_rev. enzymeForm_NH4tm_rev_cplx_x(1228), no gene assigned.
- 1.0986 cplx_x(1228) → enzyme_NH4tn. enzymeForm_NH4tn_cplx_x(1228), no gene assigned.
- 1.0986 cplx_x(1228) → enzyme_NH4tn_rev. enzymeForm_NH4tn_rev_cplx_x(1228), no gene assigned.
- protein_Cre14.g629920 → cplx_x(1231). cplxForm_x(1231), no gene assigned.
- 1.28429 cplx_x(1231) → enzyme_NH4th. enzymeForm_NH4th_cplx_x(1231), no gene assigned.
- 1.28429 cplx_x(1231) → enzyme_NH4th_rev. enzymeForm_NH4th_rev_cplx_x(1231), no gene assigned.
- 1.28429 cplx_x(1231) → enzyme_NH4t. enzymeForm_NH4t_cplx_x(1231), no gene assigned.
- 1.28429 cplx_x(1231) → enzyme_NH4t_rev. enzymeForm_NH4t_rev_cplx_x(1231), no gene assigned.
- 1.28429 cplx_x(1231) → enzyme_NH4tx. enzymeForm_NH4tx_cplx_x(1231), no gene assigned.
- 1.28429 cplx_x(1231) → enzyme_NH4tx_rev. enzymeForm_NH4tx_rev_cplx_x(1231), no gene assigned.
- 1.28429 cplx_x(1231) → enzyme_NH4tm. enzymeForm_NH4tm_cplx_x(1231), no gene assigned.
- 1.28429 cplx_x(1231) → enzyme_NH4tm_rev. enzymeForm_NH4tm_rev_cplx_x(1231), no gene assigned.
- 1.28429 cplx_x(1231) → enzyme_NH4tn. enzymeForm_NH4tn_cplx_x(1231), no gene assigned.
- 1.28429 cplx_x(1231) → enzyme_NH4tn_rev. enzymeForm_NH4tn_rev_cplx_x(1231), no gene assigned.
- protein_Cre06.g293051 → cplx_x(1226). cplxForm_x(1226), no gene assigned.
- 0.877809 cplx_x(1226) → enzyme_NH4th. enzymeForm_NH4th_cplx_x(1226), no gene assigned.
- 0.877809 cplx_x(1226) → enzyme_NH4th_rev. enzymeForm_NH4th_rev_cplx_x(1226), no gene assigned.
- 0.877809 cplx_x(1226) → enzyme_NH4t. enzymeForm_NH4t_cplx_x(1226), no gene assigned.
- 0.877809 cplx_x(1226) → enzyme_NH4t_rev. enzymeForm_NH4t_rev_cplx_x(1226), no gene assigned.
- 0.877809 cplx_x(1226) → enzyme_NH4tx. enzymeForm_NH4tx_cplx_x(1226), no gene assigned.
- 0.877809 cplx_x(1226) → enzyme_NH4tx_rev. enzymeForm_NH4tx_rev_cplx_x(1226), no gene assigned.
- 0.877809 cplx_x(1226) → enzyme_NH4tm. enzymeForm_NH4tm_cplx_x(1226), no gene assigned.
- 0.877809 cplx_x(1226) → enzyme_NH4tm_rev. enzymeForm_NH4tm_rev_cplx_x(1226), no gene assigned.
- 0.877809 cplx_x(1226) → enzyme_NH4tn. enzymeForm_NH4tn_cplx_x(1226), no gene assigned.
- 0.877809 cplx_x(1226) → enzyme_NH4tn_rev. enzymeForm_NH4tn_rev_cplx_x(1226), no gene assigned.
- protein_Cre12.g531000 → cplx_x(1229). cplxForm_x(1229), no gene assigned.
- 1.29825 cplx_x(1229) → enzyme_NH4th. enzymeForm_NH4th_cplx_x(1229), no gene assigned.
- 1.29825 cplx_x(1229) → enzyme_NH4th_rev. enzymeForm_NH4th_rev_cplx_x(1229), no gene assigned.
- 1.29825 cplx_x(1229) → enzyme_NH4t. enzymeForm_NH4t_cplx_x(1229), no gene assigned.
- 1.29825 cplx_x(1229) → enzyme_NH4t_rev. enzymeForm_NH4t_rev_cplx_x(1229), no gene assigned.
- 1.29825 cplx_x(1229) → enzyme_NH4tx. enzymeForm_NH4tx_cplx_x(1229), no gene assigned.
- 1.29825 cplx_x(1229) → enzyme_NH4tx_rev. enzymeForm_NH4tx_rev_cplx_x(1229), no gene assigned.
- 1.29825 cplx_x(1229) → enzyme_NH4tm. enzymeForm_NH4tm_cplx_x(1229), no gene assigned.
- 1.29825 cplx_x(1229) → enzyme_NH4tm_rev. enzymeForm_NH4tm_rev_cplx_x(1229), no gene assigned.
- 1.29825 cplx_x(1229) → enzyme_NH4tn. enzymeForm_NH4tn_cplx_x(1229), no gene assigned.
- 1.29825 cplx_x(1229) → enzyme_NH4tn_rev. enzymeForm_NH4tn_rev_cplx_x(1229), no gene assigned.
- protein_Cre02.g110800 → cplx_x(1232). cplxForm_x(1232), no gene assigned.
- 0.460395 cplx_x(1232) → enzyme_NO2th. enzymeForm_NO2th_cplx_x(1232), no gene assigned.
- 0.460395 cplx_x(1232) → enzyme_NO2th_rev. enzymeForm_NO2th_rev_cplx_x(1232), no gene assigned.
- 0.460395 cplx_x(1232) → enzyme_NO2t. enzymeForm_NO2t_cplx_x(1232), no gene assigned.
- 0.460395 cplx_x(1232) → enzyme_NO2t_rev. enzymeForm_NO2t_rev_cplx_x(1232), no gene assigned.
- 0.460395 cplx_x(1232) → enzyme_NO3t. enzymeForm_NO3t_cplx_x(1232), no gene assigned.
- 0.460395 cplx_x(1232) → enzyme_NO3t_rev. enzymeForm_NO3t_rev_cplx_x(1232), no gene assigned.
- protein_Cre09.g396000 → cplx_x(1233). cplxForm_x(1233), no gene assigned.
- 1.12119 cplx_x(1233) → enzyme_NO2th. enzymeForm_NO2th_cplx_x(1233), no gene assigned.
- 1.12119 cplx_x(1233) → enzyme_NO2th_rev. enzymeForm_NO2th_rev_cplx_x(1233), no gene assigned.
- 1.12119 cplx_x(1233) → enzyme_NO2t. enzymeForm_NO2t_cplx_x(1233), no gene assigned.
- 1.12119 cplx_x(1233) → enzyme_NO2t_rev. enzymeForm_NO2t_rev_cplx_x(1233), no gene assigned.
- 1.12119 cplx_x(1233) → enzyme_NO3t. enzymeForm_NO3t_cplx_x(1233), no gene assigned.
- 1.12119 cplx_x(1233) → enzyme_NO3t_rev. enzymeForm_NO3t_rev_cplx_x(1233), no gene assigned.
- protein_Cre09.g410800 → cplx_x(1234). cplxForm_x(1234), no gene assigned.
- 1.20399 cplx_x(1234) → enzyme_NO2th. enzymeForm_NO2th_cplx_x(1234), no gene assigned.
- 1.20399 cplx_x(1234) → enzyme_NO2th_rev. enzymeForm_NO2th_rev_cplx_x(1234), no gene assigned.
- 1.20399 cplx_x(1234) → enzyme_NO2t. enzymeForm_NO2t_cplx_x(1234), no gene assigned.
- 1.20399 cplx_x(1234) → enzyme_NO2t_rev. enzymeForm_NO2t_rev_cplx_x(1234), no gene assigned.
- 1.20399 cplx_x(1234) → enzyme_NO3t. enzymeForm_NO3t_cplx_x(1234), no gene assigned.
- 1.20399 cplx_x(1234) → enzyme_NO3t_rev. enzymeForm_NO3t_rev_cplx_x(1234), no gene assigned.
- protein_Cre06.g260100 → cplx_x(1235). cplxForm_x(1235), no gene assigned.
- 1.55468 cplx_x(1235) → enzyme_PAPSPAPthr. enzymeForm_PAPSPAPthr_cplx_x(1235), no gene assigned.
- 1.55468 cplx_x(1235) → enzyme_PAPSPAPthr_rev. enzymeForm_PAPSPAPthr_rev_cplx_x(1235), no gene assigned.
- 1.55468 cplx_x(1235) → enzyme_PAPSPAPtm. enzymeForm_PAPSPAPtm_cplx_x(1235), no gene assigned.
- 1.55468 cplx_x(1235) → enzyme_PAPSPAPtm_rev. enzymeForm_PAPSPAPtm_rev_cplx_x(1235), no gene assigned.
- 1.55468 cplx_x(1235) → enzyme_Tr_PAPSPAPthr_c_chl. enzymeForm_Tr_PAPSPAPthr_c_chl_cplx_x(1235), no gene assigned.
- 1.55468 cplx_x(1235) → enzyme_Tr_PAPSPAPthr_c_chl_rev. enzymeForm_Tr_PAPSPAPthr_c_chl_rev_cplx_x(1235), no gene assigned.
- 1.55468 cplx_x(1235) → enzyme_Tr_UDPGALt_h_chl. enzymeForm_Tr_UDPGALt_h_chl_cplx_x(1235), no gene assigned.
- UDPgalactose [E] + 4.2735 enzyme_Tr_UDPGALt_h_chl ⇌ UDPgalactose [chloroplast] + 4.2735 enzyme_Tr_UDPGALt_h_chl_rev. Tr_UDPGALt_h_chl, encoded by Cre06.g260100.
- 1.55468 cplx_x(1235) → enzyme_Tr_UDPGALt_h_chl_rev. enzymeForm_Tr_UDPGALt_h_chl_rev_cplx_x(1235), no gene assigned.
- 1.55468 cplx_x(1235) → enzyme_Tr_UDPGt_h_chl. enzymeForm_Tr_UDPGt_h_chl_cplx_x(1235), no gene assigned.
- 1.55468 cplx_x(1235) → enzyme_Tr_UDPGt_h_chl_rev. enzymeForm_Tr_UDPGt_h_chl_rev_cplx_x(1235), no gene assigned.
- protein_Cre02.g095076 → cplx_x(1236). cplxForm_x(1236), no gene assigned.
- 1.06005 cplx_x(1236) → enzyme_PTRCthr. enzymeForm_PTRCthr_cplx_x(1236), no gene assigned.
- 1.06005 cplx_x(1236) → enzyme_PTRCthr_rev. enzymeForm_PTRCthr_rev_cplx_x(1236), no gene assigned.
- 1.06005 cplx_x(1236) → enzyme_SPMDtmr. enzymeForm_SPMDtmr_cplx_x(1236), no gene assigned.
- 1.06005 cplx_x(1236) → enzyme_SPMDtmr_rev. enzymeForm_SPMDtmr_rev_cplx_x(1236), no gene assigned.
- protein_Cre01.g032050 → cplx_x(1237). cplxForm_x(1237), no gene assigned.
- 1.62711 cplx_x(1237) → enzyme_UDPGALth. enzymeForm_UDPGALth_cplx_x(1237), no gene assigned.
- 1.62711 cplx_x(1237) → enzyme_UDPGALth_rev. enzymeForm_UDPGALth_rev_cplx_x(1237), no gene assigned.
- 1.62711 cplx_x(1237) → enzyme_UDPGth. enzymeForm_UDPGth_cplx_x(1237), no gene assigned.
- 1.62711 cplx_x(1237) → enzyme_UDPGth_rev. enzymeForm_UDPGth_rev_cplx_x(1237), no gene assigned.
- protein_Cre06.g257000 + protein_Cre07.g348600 → cplx_x(1238)x(1239). cplxForm_x(1238)x(1239), no gene assigned.
- 0.815747 cplx_x(1238)x(1239) → enzyme_SO4th. enzymeForm_SO4th_cplx_x(1238)x(1239), no gene assigned.
- 0.815747 cplx_x(1238)x(1239) → enzyme_SO4th_rev. enzymeForm_SO4th_rev_cplx_x(1238)x(1239), no gene assigned.
- 0.815747 cplx_x(1238)x(1239) → enzyme_TSULth. enzymeForm_TSULth_cplx_x(1238)x(1239), no gene assigned.
- 0.815747 cplx_x(1238)x(1239) → enzyme_TSULth_rev. enzymeForm_TSULth_rev_cplx_x(1238)x(1239), no gene assigned.
- 0.815747 cplx_x(1238)x(1239) → enzyme_TSULtm. enzymeForm_TSULtm_cplx_x(1238)x(1239), no gene assigned.
- 0.815747 cplx_x(1238)x(1239) → enzyme_TSULtm_rev. enzymeForm_TSULtm_rev_cplx_x(1238)x(1239), no gene assigned.
- protein_Cre04.g226150 → cplx_x(1240). cplxForm_x(1240), no gene assigned.
- 1.07109 cplx_x(1240) → enzyme_4ABUTthi. enzymeForm_4ABUTthi_cplx_x(1240), no gene assigned.
- 1.07109 cplx_x(1240) → enzyme_4ABUTthi_rev. enzymeForm_4ABUTthi_rev_cplx_x(1240), no gene assigned.
- 1.07109 cplx_x(1240) → enzyme_4ABUTtmi. enzymeForm_4ABUTtmi_cplx_x(1240), no gene assigned.
- 1.07109 cplx_x(1240) → enzyme_4ABUTtmi_rev. enzymeForm_4ABUTtmi_rev_cplx_x(1240), no gene assigned.
- protein_Cre12.g507950 → cplx_x(1241). cplxForm_x(1241), no gene assigned.
- 1.29611 cplx_x(1241) → enzyme_ACSERthi. enzymeForm_ACSERthi_cplx_x(1241), no gene assigned.
- 1.29611 cplx_x(1241) → enzyme_ACSERthi_rev. enzymeForm_ACSERthi_rev_cplx_x(1241), no gene assigned.
- 1.29611 cplx_x(1241) → enzyme_ACSERtmi. enzymeForm_ACSERtmi_cplx_x(1241), no gene assigned.
- 1.29611 cplx_x(1241) → enzyme_ACSERtmi_rev. enzymeForm_ACSERtmi_rev_cplx_x(1241), no gene assigned.
- protein_Cre17.g697950 → cplx_x(1243). cplxForm_x(1243), no gene assigned.
- 0.865382 cplx_x(1243) → enzyme_ATP_3h [th]. enzymeForm_ATP_3h_th_cplx_x(1243), no gene assigned.
- 0.865382 cplx_x(1243) → enzyme_ATP_3h_th_rev. enzymeForm_ATP_3h_th_rev_cplx_x(1243), no gene assigned.
- protein_Cre08.g358526 → cplx_x(1242). cplxForm_x(1242), no gene assigned.
- 1.1082 cplx_x(1242) → enzyme_ATP_3h [th]. enzymeForm_ATP_3h_th_cplx_x(1242), no gene assigned.
- 1.1082 cplx_x(1242) → enzyme_ATP_3h_th_rev. enzymeForm_ATP_3h_th_rev_cplx_x(1242), no gene assigned.
- 1.1082 cplx_x(1242) → enzyme_Tr_ADPHt_h_chl. enzymeForm_Tr_ADPHt_h_chl_cplx_x(1242), no gene assigned.
- H+ [E] + ADP C10H12N5O10P2 [E] + 4.2735 enzyme_Tr_ADPHt_h_chl ⇌ H+ [chloroplast] + ADP C10H12N5O10P2 [chloroplast] + 4.2735 enzyme_Tr_ADPHt_h_chl_rev. Tr_ADPHt_h_chl, encoded by Cre08.g358526.
- 1.1082 cplx_x(1242) → enzyme_Tr_ADPHt_h_chl_rev. enzymeForm_Tr_ADPHt_h_chl_rev_cplx_x(1242), no gene assigned.
- 1.1082 cplx_x(1242) → enzyme_Tr_ATP(3h)t_h_chl. enzymeForm_Tr_ATP(3h)t_h_chl_cplx_x(1242), no gene assigned.
- ATP C10H12N5O13P3 [chloroplast] + 3 H+ [E] + ADP C10H12N5O10P2 [E] + 4.2735 enzyme_Tr_ATP(3h)t_h_chl → 3 H+ [chloroplast] + ADP C10H12N5O10P2 [chloroplast] + ATP C10H12N5O13P3 [E] + 4.2735 enzyme_Tr_ATP(3h)t_h_chl_rev. Tr_ATP(3h)t_h_chl, encoded by Cre08.g358526.
- 1.1082 cplx_x(1242) → enzyme_Tr_ATP(3h)t_h_chl_rev. enzymeForm_Tr_ATP(3h)t_h_chl_rev_cplx_x(1242), no gene assigned.
- 1.1082 cplx_x(1242) → enzyme_Tr_CTPt_h_chl. enzymeForm_Tr_CTPt_h_chl_cplx_x(1242), no gene assigned.
- 1.1082 cplx_x(1242) → enzyme_Tr_CTPt_h_chl_rev. enzymeForm_Tr_CTPt_h_chl_rev_cplx_x(1242), no gene assigned.
- protein_Cre07.g355100 + protein_Cre07.g355150 → cplx_x(1246)x(1245). cplxForm_x(1246)x(1245), no gene assigned.
- 0.723052 cplx_x(1246)x(1245) → enzyme_FE2th. enzymeForm_FE2th_cplx_x(1246)x(1245), no gene assigned.
- 0.723052 cplx_x(1246)x(1245) → enzyme_FE2th_rev. enzymeForm_FE2th_rev_cplx_x(1246)x(1245), no gene assigned.
- protein_Cre01.g066187 + protein_Cre12.g530350 → cplx_x(1244)x(1247). cplxForm_x(1244)x(1247), no gene assigned.
- 0.795491 cplx_x(1244)x(1247) → enzyme_FE2th. enzymeForm_FE2th_cplx_x(1244)x(1247), no gene assigned.
- 0.795491 cplx_x(1244)x(1247) → enzyme_FE2th_rev. enzymeForm_FE2th_rev_cplx_x(1244)x(1247), no gene assigned.
- protein_Cre13.g573950 → cplx_x(1248). cplxForm_x(1248), no gene assigned.
- 1.49424 cplx_x(1248) → enzyme_FE2th. enzymeForm_FE2th_cplx_x(1248), no gene assigned.
- 1.49424 cplx_x(1248) → enzyme_FE2th_rev. enzymeForm_FE2th_rev_cplx_x(1248), no gene assigned.
- protein_Cre12.g541250 → cplx_x(1250). cplxForm_x(1250), no gene assigned.
- 1.73484 cplx_x(1250) → enzyme_FORthi. enzymeForm_FORthi_cplx_x(1250), no gene assigned.
- 1.73484 cplx_x(1250) → enzyme_FORthi_rev. enzymeForm_FORthi_rev_cplx_x(1250), no gene assigned.
- protein_Cre06.g309000 → cplx_x(1249). cplxForm_x(1249), no gene assigned.
- 1.71687 cplx_x(1249) → enzyme_FORthi. enzymeForm_FORthi_cplx_x(1249), no gene assigned.
- 1.71687 cplx_x(1249) → enzyme_FORthi_rev. enzymeForm_FORthi_rev_cplx_x(1249), no gene assigned.
- 1.71687 cplx_x(1249) → enzyme_Tr_FORthi_c_chl. enzymeForm_Tr_FORthi_c_chl_cplx_x(1249), no gene assigned.
- 1.71687 cplx_x(1249) → enzyme_Tr_FORthi_c_chl_rev. enzymeForm_Tr_FORthi_c_chl_rev_cplx_x(1249), no gene assigned.
- protein_Cre06.g292350 → cplx_x(1251). cplxForm_x(1251), no gene assigned.
- 1.23004 cplx_x(1251) → enzyme_GLU4ABUTthi. enzymeForm_GLU4ABUTthi_cplx_x(1251), no gene assigned.
- 1.23004 cplx_x(1251) → enzyme_GLU4ABUTthi_rev. enzymeForm_GLU4ABUTthi_rev_cplx_x(1251), no gene assigned.
- 1.23004 cplx_x(1251) → enzyme_GLU4ABUTtmi. enzymeForm_GLU4ABUTtmi_cplx_x(1251), no gene assigned.
- 1.23004 cplx_x(1251) → enzyme_GLU4ABUTtmi_rev. enzymeForm_GLU4ABUTtmi_rev_cplx_x(1251), no gene assigned.
- 1.23004 cplx_x(1251) → enzyme_PTRCtmi. enzymeForm_PTRCtmi_cplx_x(1251), no gene assigned.
- 1.23004 cplx_x(1251) → enzyme_PTRCtmi_rev. enzymeForm_PTRCtmi_rev_cplx_x(1251), no gene assigned.
- 1.23004 cplx_x(1251) → enzyme_SPMDtmi. enzymeForm_SPMDtmi_cplx_x(1251), no gene assigned.
- 1.23004 cplx_x(1251) → enzyme_SPMDtmi_rev. enzymeForm_SPMDtmi_rev_cplx_x(1251), no gene assigned.
- protein_Cre12.g503000 → cplx_x(1252). cplxForm_x(1252), no gene assigned.
- 1.22449 cplx_x(1252) → enzyme_GLYC3Pth. enzymeForm_GLYC3Pth_cplx_x(1252), no gene assigned.
- 1.22449 cplx_x(1252) → enzyme_GLYC3Pth_rev. enzymeForm_GLYC3Pth_rev_cplx_x(1252), no gene assigned.
- 1.22449 cplx_x(1252) → enzyme_Tr_ACSERthi_c_chl. enzymeForm_Tr_ACSERthi_c_chl_cplx_x(1252), no gene assigned.
- 1.22449 cplx_x(1252) → enzyme_Tr_ACSERthi_c_chl_rev. enzymeForm_Tr_ACSERthi_c_chl_rev_cplx_x(1252), no gene assigned.
- protein_Cre17.g713200 → cplx_x(1254). cplxForm_x(1254), no gene assigned.
- 1.23871 cplx_x(1254) → enzyme_MALGLUth. enzymeForm_MALGLUth_cplx_x(1254), no gene assigned.
- 1.23871 cplx_x(1254) → enzyme_MALGLUth_rev. enzymeForm_MALGLUth_rev_cplx_x(1254), no gene assigned.
- protein_Cre06.g260450 → cplx_x(1253). cplxForm_x(1253), no gene assigned.
- 1.16316 cplx_x(1253) → enzyme_MALGLUth. enzymeForm_MALGLUth_cplx_x(1253), no gene assigned.
- 1.16316 cplx_x(1253) → enzyme_MALGLUth_rev. enzymeForm_MALGLUth_rev_cplx_x(1253), no gene assigned.
- protein_Cre11.g467569 → cplx_x(786). cplxForm_x(786), no gene assigned.
- 2.26698 cplx_x(786) → enzyme_NA1ATPaseh. enzymeForm_NA1ATPaseh_cplx_x(786), no gene assigned.
- 2.26698 cplx_x(786) → enzyme_NA1ATPaseh_rev. enzymeForm_NA1ATPaseh_rev_cplx_x(786), no gene assigned.
- protein_Cre03.g162000 → cplx_x(1255). cplxForm_x(1255), no gene assigned.
- 1.6066 cplx_x(1255) → enzyme_PEPPIth. enzymeForm_PEPPIth_cplx_x(1255), no gene assigned.
- 1.6066 cplx_x(1255) → enzyme_PEPPIth_rev. enzymeForm_PEPPIth_rev_cplx_x(1255), no gene assigned.
- protein_Cre06.g263850 → cplx_x(1256). cplxForm_x(1256), no gene assigned.
- 1.45226 cplx_x(1256) → enzyme_PEPPIth. enzymeForm_PEPPIth_cplx_x(1256), no gene assigned.
- 1.45226 cplx_x(1256) → enzyme_PEPPIth_rev. enzymeForm_PEPPIth_rev_cplx_x(1256), no gene assigned.
- protein_Cre08.g379350 → cplx_x(1257). cplxForm_x(1257), no gene assigned.
- 1.48403 cplx_x(1257) → enzyme_PEPPIth. enzymeForm_PEPPIth_cplx_x(1257), no gene assigned.
- 1.48403 cplx_x(1257) → enzyme_PEPPIth_rev. enzymeForm_PEPPIth_rev_cplx_x(1257), no gene assigned.
- 1.48403 cplx_x(1257) → enzyme_Tr_G3P(pi)thr_c_chl. enzymeForm_Tr_G3P(pi)thr_c_chl_cplx_x(1257), no gene assigned.
- 1.48403 cplx_x(1257) → enzyme_Tr_G3P(pi)thr_c_chl_rev. enzymeForm_Tr_G3P(pi)thr_c_chl_rev_cplx_x(1257), no gene assigned.
- 1.48403 cplx_x(1257) → enzyme_Tr_PEP(pi)th_c_chl. enzymeForm_Tr_PEP(pi)th_c_chl_cplx_x(1257), no gene assigned.
- 1.48403 cplx_x(1257) → enzyme_Tr_PEP(pi)th_c_chl_rev. enzymeForm_Tr_PEP(pi)th_c_chl_rev_cplx_x(1257), no gene assigned.
- protein_Cre08.g382350 → cplx_x(1258). cplxForm_x(1258), no gene assigned.
- 1.38868 cplx_x(1258) → enzyme_PEPPIth. enzymeForm_PEPPIth_cplx_x(1258), no gene assigned.
- 1.38868 cplx_x(1258) → enzyme_PEPPIth_rev. enzymeForm_PEPPIth_rev_cplx_x(1258), no gene assigned.
- protein_Cre12.g489400 → cplx_x(1262). cplxForm_x(1262), no gene assigned.
- 0.874678 cplx_x(1262) → enzyme_PINA1th. enzymeForm_PINA1th_cplx_x(1262), no gene assigned.
- 0.874678 cplx_x(1262) → enzyme_PINA1th_rev. enzymeForm_PINA1th_rev_cplx_x(1262), no gene assigned.
- 0.874678 cplx_x(1262) → enzyme_PINA1tm. enzymeForm_PINA1tm_cplx_x(1262), no gene assigned.
- 0.874678 cplx_x(1262) → enzyme_PINA1tm_rev. enzymeForm_PINA1tm_rev_cplx_x(1262), no gene assigned.
- protein_Cre12.g491600 → cplx_x(1263). cplxForm_x(1263), no gene assigned.
- 0.518228 cplx_x(1263) → enzyme_PINA1th. enzymeForm_PINA1th_cplx_x(1263), no gene assigned.
- 0.518228 cplx_x(1263) → enzyme_PINA1th_rev. enzymeForm_PINA1th_rev_cplx_x(1263), no gene assigned.
- 0.518228 cplx_x(1263) → enzyme_PINA1tm. enzymeForm_PINA1tm_cplx_x(1263), no gene assigned.
- 0.518228 cplx_x(1263) → enzyme_PINA1tm_rev. enzymeForm_PINA1tm_rev_cplx_x(1263), no gene assigned.
- protein_Cre02.g144650 → cplx_x(1259). cplxForm_x(1259), no gene assigned.
- 1.05233 cplx_x(1259) → enzyme_PINA1th. enzymeForm_PINA1th_cplx_x(1259), no gene assigned.
- 1.05233 cplx_x(1259) → enzyme_PINA1th_rev. enzymeForm_PINA1th_rev_cplx_x(1259), no gene assigned.
- 1.05233 cplx_x(1259) → enzyme_PINA1tm. enzymeForm_PINA1tm_cplx_x(1259), no gene assigned.
- 1.05233 cplx_x(1259) → enzyme_PINA1tm_rev. enzymeForm_PINA1tm_rev_cplx_x(1259), no gene assigned.
- protein_Cre02.g144750 → cplx_x(1261). cplxForm_x(1261), no gene assigned.
- 1.02522 cplx_x(1261) → enzyme_PINA1th. enzymeForm_PINA1th_cplx_x(1261), no gene assigned.
- 1.02522 cplx_x(1261) → enzyme_PINA1th_rev. enzymeForm_PINA1th_rev_cplx_x(1261), no gene assigned.
- 1.02522 cplx_x(1261) → enzyme_PINA1tm. enzymeForm_PINA1tm_cplx_x(1261), no gene assigned.
- 1.02522 cplx_x(1261) → enzyme_PINA1tm_rev. enzymeForm_PINA1tm_rev_cplx_x(1261), no gene assigned.
- protein_Cre02.g144700 → cplx_x(1260). cplxForm_x(1260), no gene assigned.
- 1.04898 cplx_x(1260) → enzyme_PINA1th. enzymeForm_PINA1th_cplx_x(1260), no gene assigned.
- 1.04898 cplx_x(1260) → enzyme_PINA1th_rev. enzymeForm_PINA1th_rev_cplx_x(1260), no gene assigned.
- 1.04898 cplx_x(1260) → enzyme_PINA1tm. enzymeForm_PINA1tm_cplx_x(1260), no gene assigned.
- 1.04898 cplx_x(1260) → enzyme_PINA1tm_rev. enzymeForm_PINA1tm_rev_cplx_x(1260), no gene assigned.
- protein_Cre06.g257000 + protein_Cre06.g273750 → cplx_x(1238)x(1264). cplxForm_x(1238)x(1264), no gene assigned.
- 0.787935 cplx_x(1238)x(1264) → enzyme_TSULth. enzymeForm_TSULth_cplx_x(1238)x(1264), no gene assigned.
- 0.787935 cplx_x(1238)x(1264) → enzyme_TSULth_rev. enzymeForm_TSULth_rev_cplx_x(1238)x(1264), no gene assigned.
- 0.787935 cplx_x(1238)x(1264) → enzyme_TSULtm. enzymeForm_TSULtm_cplx_x(1238)x(1264), no gene assigned.
- 0.787935 cplx_x(1238)x(1264) → enzyme_TSULtm_rev. enzymeForm_TSULtm_rev_cplx_x(1238)x(1264), no gene assigned.
- protein_Cre10.g433200 → cplx_x(1266). cplxForm_x(1266), no gene assigned.
- 1.03059 cplx_x(1266) → enzyme_5FLURAt. enzymeForm_5FLURAt_cplx_x(1266), no gene assigned.
- 1.03059 cplx_x(1266) → enzyme_5FLURAt_rev. enzymeForm_5FLURAt_rev_cplx_x(1266), no gene assigned.
- 1.03059 cplx_x(1266) → enzyme_6MPURt. enzymeForm_6MPURt_cplx_x(1266), no gene assigned.
- 1.03059 cplx_x(1266) → enzyme_6MPURt_rev. enzymeForm_6MPURt_rev_cplx_x(1266), no gene assigned.
- 1.03059 cplx_x(1266) → enzyme_TEGAt. enzymeForm_TEGAt_cplx_x(1266), no gene assigned.
- 1.03059 cplx_x(1266) → enzyme_TEGAt_rev. enzymeForm_TEGAt_rev_cplx_x(1266), no gene assigned.
- 1.03059 cplx_x(1266) → enzyme_TGUAt. enzymeForm_TGUAt_cplx_x(1266), no gene assigned.
- 1.03059 cplx_x(1266) → enzyme_TGUAt_rev. enzymeForm_TGUAt_rev_cplx_x(1266), no gene assigned.
- 1.03059 cplx_x(1266) → enzyme_URATEt. enzymeForm_URATEt_cplx_x(1266), no gene assigned.
- 1.03059 cplx_x(1266) → enzyme_URATEt_rev. enzymeForm_URATEt_rev_cplx_x(1266), no gene assigned.
- 1.03059 cplx_x(1266) → enzyme_URATEtm. enzymeForm_URATEtm_cplx_x(1266), no gene assigned.
- 1.03059 cplx_x(1266) → enzyme_URATEtm_rev. enzymeForm_URATEtm_rev_cplx_x(1266), no gene assigned.
- protein_Cre10.g442600 → cplx_x(1267). cplxForm_x(1267), no gene assigned.
- 1.04926 cplx_x(1267) → enzyme_5FLURAt. enzymeForm_5FLURAt_cplx_x(1267), no gene assigned.
- 1.04926 cplx_x(1267) → enzyme_5FLURAt_rev. enzymeForm_5FLURAt_rev_cplx_x(1267), no gene assigned.
- 1.04926 cplx_x(1267) → enzyme_6MPURt. enzymeForm_6MPURt_cplx_x(1267), no gene assigned.
- 1.04926 cplx_x(1267) → enzyme_6MPURt_rev. enzymeForm_6MPURt_rev_cplx_x(1267), no gene assigned.
- 1.04926 cplx_x(1267) → enzyme_TEGAt. enzymeForm_TEGAt_cplx_x(1267), no gene assigned.
- 1.04926 cplx_x(1267) → enzyme_TEGAt_rev. enzymeForm_TEGAt_rev_cplx_x(1267), no gene assigned.
- 1.04926 cplx_x(1267) → enzyme_TGUAt. enzymeForm_TGUAt_cplx_x(1267), no gene assigned.
- 1.04926 cplx_x(1267) → enzyme_TGUAt_rev. enzymeForm_TGUAt_rev_cplx_x(1267), no gene assigned.
- 1.04926 cplx_x(1267) → enzyme_URATEt. enzymeForm_URATEt_cplx_x(1267), no gene assigned.
- 1.04926 cplx_x(1267) → enzyme_URATEt_rev. enzymeForm_URATEt_rev_cplx_x(1267), no gene assigned.
- 1.04926 cplx_x(1267) → enzyme_URATEtm. enzymeForm_URATEtm_cplx_x(1267), no gene assigned.
- 1.04926 cplx_x(1267) → enzyme_URATEtm_rev. enzymeForm_URATEtm_rev_cplx_x(1267), no gene assigned.